# Cardiolipin Biosynthesis CL(8:0/12:0/18:2(9Z,11Z)/20:0) (SMP0668156)

Organism: Rattus norvegicus
Category: Metabolite Pathway / Metabolic
Propagated by homology from SMP0227161

## Summary
Cardiolipin (CL) is an important component of the inner mitochondrial membrane where it constitutes about 20% of the total lipid composition. It is essential for the optimal function of numerous enzymes that are involved in mitochondrial energy metabolism (Wikipedia). Cardiolipin biosynthesis occurs mainly in the mitochondria, but there also exists an alternative synthesis route for CDP-diacylglycerol that takes place in the endoplasmic reticulum. This second route may supplement this pathway. All membrane-localized enzymes are coloured dark green in the image. First, dihydroxyacetone phosphate (or glycerone phosphate) from glycolysis is used by the cytosolic enzyme glycerol-3-phosphate dehydrogenase [NAD(+)] to synthesize sn-glycerol 3-phosphate. Second, the mitochondrial outer membrane enzyme glycerol-3-phosphate acyltransferase esterifies an acyl-group to the sn-1 position of sn-glycerol 3-phosphate to form 1-acyl-sn-glycerol 3-phosphate (lysophosphatidic acid or LPA). Third, the enzyme 1-acyl-sn-glycerol-3-phosphate acyltransferase converts LPA into phosphatidic acid (PA or 1,2-diacyl-sn-glycerol 3-phosphate) by esterifying an acyl-group to the sn-2 position of the glycerol backbone. PA is then transferred to the inner mitochondrial membrane to continue cardiolipin synthesis. Fourth, magnesium-dependent phosphatidate cytidylyltransferase catalyzes the conversion of PA into CDP-diacylglycerol. Fifth, CDP-diacylglycerol--glycerol-3-phosphate 3-phosphatidyltransferase synthesizes phosphatidylglycerophosphate (PGP). Sixth, phosphatidylglycerophosphatase and protein-tyrosine phosphatase dephosphorylates PGP to form phosphatidylglycerol (PG). Last, cardiolipin synthase catalyzes the synthesis of cardiolipin by transferring a phosphatidyl group from a second CDP-diacylglycerol to PG. It requires a divalent metal cation cofactor.

## References
PMID 15057822, PMID 22673903, PMID 15489334, PMID 15632090